Organism: Drosophila melanogaster
Category: Metabolic

Summary
A triglyceride (TG, triacylglycerol, TAG, or triacylglyceride) is an ester derived from glycerol and three fatty acids. Triglycerides are the main constituents of body fat in humans and other animals, as well as vegetable fat (Wikipedia). De novo biosynthesis of triglycerides is also known as the phosphatidic acid pathway. All membrane-localized enzymes are coloured dark green in the image. First, dihydroxyacetone phosphate (or glycerone phosphate) from glycolysis is used by the cytoplasmic enzyme glycerol-3-phosphate dehydrogenase [NAD(+)] to synthesize sn-glycerol 3-phosphate. Second, the mitochondrial outer membrane enzyme glycerol-3-phosphate acyltransferase esterifies an acyl-group to the sn-1 position of sn-glycerol 3-phosphate to form 1-acyl-sn-glycerol 3-phosphate (lysophosphatidic acid or LPA). The next three steps are localized to the endoplasmic reticulum membrane. The enzyme 1-acyl-sn-glycerol-3-phosphate acyltransferase converts LPA into phosphatidic acid (1,2-diacyl-sn-glycerol 3-phosphate) by esterifying an acyl-group to the sn-2 position of the glycerol backbone. Next, phosphatidate phosphatase catalyzes the conversion of phosphatidic acid into diacylglycerol. Last, the enzyme diacylglycerol O-acyltransferase synthesizes triacylglycerol from diacylglycerol and a fatty acyl-CoA.

Reactions
1. NADH + Dihydroxyacetone phosphate + Hydrogen Ion => NAD + Glycerol 3-phosphate; catalyst: Glycerol-3-phosphate dehydrogenase [NAD(+)], cytoplasmic (Gpdh)
2. Palmityl-CoA + Glycerol 3-phosphate => Coenzyme A + LPA(16:0/0:0); catalyst: BcDNA.GH07066 (mino)
3. Transport: LPA(16:0/0:0) [Mitochondrial Outer Membrane] => LPA(16:0/0:0) [Endoplasmic Reticulum Membrane]
4. LPA(16:0/0:0) + cis-Vaccenoyl-CoA => Coenzyme A + PA(16:0/18:1(11Z)); catalyst: 1-acyl-sn-glycerol-3-phosphate acyltransferase (Agpat1)
5. Water + PA(16:0/18:1(11Z)) => DG(16:0/18:1(11Z)/0:0) + Phosphate; catalyst: Phosphatidate phosphatase (wun)
6. DG(16:0/18:1(11Z)/0:0) + Arachidonyl-CoA => Coenzyme A + TG(16:0/18:1(11Z)/20:4(5Z,8Z,11Z,14Z)); catalyst: O-acyltransferase (CG8112)

Linked pathways
Glycolysis via Dihydroxyacetone phosphate

Proteins
Putative phosphatidate phosphatase (wun, Q9V576); BcDNA.GH07066 (mino, Q9Y137); O-acyltransferase (CG8112, Q8MYW9); 1-acyl-sn-glycerol-3-phosphate acyltransferase (Agpat1, Q9VYJ4); Glycerol-3-phosphate dehydrogenase [NAD(+)], cytoplasmic (Gpdh, Q9VML0)

Metabolites
Arachidonyl-CoA; Coenzyme A; DG(16:0/18:1(11Z)/0:0); Dihydroxyacetone phosphate; Glycerol 3-phosphate; Hydrogen Ion; LPA(16:0/0:0); NAD; NADH; PA(16:0/18:1(11Z)); Palmityl-CoA; Phosphate; TG(16:0/18:1(11Z)/20:4(5Z,8Z,11Z,14Z)); Water; cis-Vaccenoyl-CoA

Pathway: De Novo Triacylglycerol Biosynthesis TG(16:0/18:1(11Z)/20:4(5Z,8Z,11Z,14Z)) (SMP0095980, PW097003)